One subsystem of AGORA2 Staphylococcus aureus M0350, a genome-scale metabolic model of Staphylococcus aureus M0350, version 2.01: 33 reactions and 26 genes.

1. (S)-2-methylbutanoyl-CoA:enzyme N6-(dihydrolipoyl)lysine S-(2-methylbutanoyl)transferase, EC 2.3.1.168
   2-methylbutanoyl-CoA(4-) + dihydrolipoamide ⇌ S-(2-Methylbutanoyl)-dihydrolipoamide + Coenzyme A  (cytosol)
   Genes: UGU_RS14535
   MetaNetX MNXR80058

2. 3-methylbutanoyl-CoA:enzyme N6-(dihydrolipoyl)lysine, EC 2.3.1.168
   dihydrolipoamide + Isovaleryl-CoA ⇌ S-(2-Methylbutanoyl)-dihydrolipoamide + Coenzyme A  (cytosol)
   Genes: UGU_RS14535
   MetaNetX MNXR80105

3. LPAMMBT2, EC 1.2.4.4
   2-Methyl-1-hydroxybutyl-TPP + lipoamide ⇌ S-(2-Methylbutanoyl)-dihydrolipoamide + Thiamine diphosphate  (cytosol)
   Genes: UGU_RS14540 and UGU_RS14545
   MetaNetX MNXR80309

4. Branched-chain alpha-keto acid dehydrogenase, E1 component, beta subunit (EC 1.2.4.4)
   3-methyl-2-oxobutanoate + proton + Thiamine diphosphate → 2-Methyl-1-hydroxypropyl-TPP + Carbon dioxide  (cytosol)
   Genes: UGU_RS14540 and UGU_RS14545
   MetaNetX MNXR75110

5. LPAMMPT, EC 1.2.4.4
   2-Methyl-1-hydroxypropyl-TPP + lipoamide ⇌ S-(2-Methylpropanoyl)-dihydrolipoamide + Thiamine diphosphate  (cytosol)
   Genes: UGU_RS14545 and UGU_RS14540
   MetaNetX MNXR80306

6. 2-methylpropanoyl-coa[c]:enzyme N6-(dihydrolipoyl)lysine, EC 2.3.1.168
   dihydrolipoamide + isobutyryl-CoA(4-) ⇌ S-(2-Methylpropanoyl)-dihydrolipoamide + Coenzyme A  (cytosol)
   Genes: UGU_RS14535
   MetaNetX MNXR79575

7. 3 methyl 2 oxopentanoate decarboxylase, EC 1.2.4.4
   3-methyl-2-oxopentanoate + proton + Thiamine diphosphate → 2-Methyl-1-hydroxybutyl-TPP + Carbon dioxide  (cytosol)
   Genes: UGU_RS14540 and UGU_RS14545
   MetaNetX MNXR80308

8. 4-methyl-2-oxopentanoate decarboxylase, EC 1.2.4.4
   4-methyl-2-oxopentanoate + proton + Thiamine diphosphate → 3-Methyl-1-hydroxybutyl-TPP + Carbon dioxide  (cytosol)
   Genes: UGU_RS14540 and UGU_RS14545
   MetaNetX MNXR75112

9. LPAMMBT, EC 1.2.4.4
   3-Methyl-1-hydroxybutyl-TPP + lipoamide ⇌ S-(3-Methylbutanoyl)-dihydrolipoamide + Thiamine diphosphate  (cytosol)
   Genes: UGU_RS14540 and UGU_RS14545
   MetaNetX MNXR80307

10. (S)-2-Aceto-2-hydroxybutanoate pyruvate-lyase (carboxylating), EC 2.2.1.6
   2-Oxobutanoate + Hydroxy ethyl Thiamin diphosphate ⇌ (S)-2-Aceto-2-hydroxybutanoate + Thiamine diphosphate  (cytosol)
   Genes: 1158523.3.2618_6.peg or 1158523.3.2619_7.peg
   MetaNetX MNXR79679

11. (S)-2-Aceto-2-hydroxybutanoate isomerase, EC 1.1.1.86, 5.4.99.3
   (S)-2-Aceto-2-hydroxybutanoate ⇌ (R)-3-Hydroxy-3-methyl-2-oxopentanoate  (cytosol)
   Genes: UGU_RS17350
   MetaNetX MNXR76597

12. (R)-2,3-Dihydroxy-3-methylpentanoate:NADP+ oxidoreductase, EC 1.1.1.86
   (R)-2,3-Dihydroxy-3-methylpentanoate + Nicotinamide adenine dinucleotide phosphate ⇌ (R)-3-Hydroxy-3-methyl-2-oxopentanoate + proton + Nicotinamide adenine dinucleotide phosphate - reduced  (cytosol)
   Genes: UGU_RS17350
   MetaNetX MNXR83171

13. ketol-acid reductoisomerase (2-Acetolactate), EC 1.1.1.86
   (S)-2-Aceto-2-hydroxybutanoate + proton + Nicotinamide adenine dinucleotide phosphate - reduced ⇌ (R)-2,3-Dihydroxy-3-methylpentanoate + Nicotinamide adenine dinucleotide phosphate  (cytosol)
   Genes: 1158523.3.2620.peg

14. Dihydroxy-acid dehydratase (2,3-dihydroxy-3-methylpentanoate), EC 4.2.1.9
   (R)-2,3-Dihydroxy-3-methylpentanoate → 3-methyl-2-oxopentanoate + Water  (cytosol)
   Genes: 1158523.3.2617.peg
   MetaNetX MNXR79704

15. Isoleucine Transaminase, EC 2.6.1.42
   2-Oxoglutarate + L-isoleucine ⇌ 3-methyl-2-oxopentanoate + L-glutamate  (cytosol)
   Genes: 1158523.3.1086_18.peg
   Rhea 24804; KEGG R02199; MetaNetX MNXR96228

16. Leucine Transaminase, EC 2.6.1.42, 2.6.1.6, 2.6.1.67
   2-Oxoglutarate + L-leucine ⇌ 4-methyl-2-oxopentanoate + L-glutamate  (cytosol)
   Genes: 1158523.3.1086_18.peg
   Rhea 18324; KEGG R01090; MetaNetX MNXR96229

17. Valine Transaminase, EC 2.6.1.42, 2.6.1.6
   2-Oxoglutarate + L-valine ⇌ 3-methyl-2-oxobutanoate + L-glutamate  (cytosol)
   Genes: 1158523.3.1086_18.peg
   KEGG R01214; MetaNetX MNXR96230

18. 3-methyl-2-oxobutanoate synthase, EC 2.3.3.13, 4.1.3.12
   3-Carboxy-3-hydroxy-4-methylpentanoate + Coenzyme A + proton ⇌ 3-methyl-2-oxobutanoate + Acetyl-CoA + Water  (cytosol)
   Genes: 1158523.3.2621.peg
   MetaNetX MNXR3135

19. pyruvatethiamin diphosphate acetaldehydetransferase, EC 2.2.1.6
   proton + Pyruvate + Thiamine diphosphate → Carbon dioxide + Hydroxy ethyl Thiamin diphosphate  (cytosol)
   Genes: UGU_RS07855 or (UGU_RS17345 and UGU_RS17340) or UGU_RS04520 or (UGU_RS12150 and UGU_RS12145)
   MetaNetX MNXR73600

20. 2-Acetolactate pyruvate-lyase (carboxylating), EC 2.2.1.6
   (S)-2-Acetolactate + Thiamine diphosphate ⇌ Hydroxy ethyl Thiamin diphosphate + Pyruvate  (cytosol)
   Genes: 1158523.3.2618_6.peg or 1158523.3.2619_7.peg
   MetaNetX MNXR70454

21. Lipoamide synthase, EC 1.2.4.1
   S-Acetyldihydrolipoamide + Thiamine diphosphate → Hydroxy ethyl Thiamin diphosphate + lipoamide  (cytosol)
   Genes: UGU_RS12145 and UGU_RS12150
   MetaNetX MNXR79609

22. (S)-2-methylbutanoyl-CoA:oxygen 2,3-oxidoreductase, EC 1.3.8.1
   2 2-methylbutanoyl-CoA(4-) + O2 → 2 2-methylcrotonoyl-CoA(4-) + 2 Water  (cytosol)
   Genes: UGU_RS04885 or UGU_RS07790
   MetaNetX MNXR79601

23. dihydroxy-acid dehydratase (2,3-dihydroxy-3-methylbutanoate), EC 4.2.1.9
   (R)-2,3-Dihydroxy-3-methylbutanoate → 3-methyl-2-oxobutanoate + Water  (cytosol)
   Genes: 1158523.3.2617.peg
   MetaNetX MNXR68691

24. 3 hydroxyisobutyrate dehydrogenase, EC 1.1.1.31
   3-hydroxy-2-methylpropanoate + Nicotinamide adenine dinucleotide → 2-methyl-3-oxopropanoate + proton + Nicotinamide adenine dinucleotide - reduced  (cytosol)
   Genes: UGU_RS05190 or UGU_RS08070
   MetaNetX MNXR2960

25. (2R,3S)-3-methylmalate:NAD+ oxidoreductase
   D-erythro-3-Methylmalate + Nicotinamide adenine dinucleotide → 2-Oxobutanoate + Carbon dioxide + Nicotinamide adenine dinucleotide - reduced  (cytosol)
   Genes: 1158523.3.2622.peg

26. 3-isopropylmalate dehydrogenase (EC 1.1.1.85)
   3-Carboxy-2-hydroxy-4-methylpentanoate + Nicotinamide adenine dinucleotide ⇌ 3-Carboxy-4-methyl-2-oxopentanoate + proton + Nicotinamide adenine dinucleotide - reduced  (cytosol)
   Genes: 1158523.3.2622.peg
   MetaNetX MNXR3132

27. 2-Oxo-4-methyl-3-carboxypentanoate decarboxylation, EC 1.1.1.85
   3-Carboxy-4-methyl-2-oxopentanoate + proton → 4-methyl-2-oxopentanoate + Carbon dioxide  (cytosol)
   MetaNetX MNXR3962

28. 3-isopropylmalate dehydratase, EC 4.2.1.33
   3-Carboxy-2-hydroxy-4-methylpentanoate ⇌ 2-Isopropylmaleate + Water  (cytosol)
   Genes: 1158523.3.2623_15.peg or 1158523.3.2624_16.peg
   MetaNetX MNXR3134

29. 2-isopropylmalate hydratase, EC 4.2.1.33
   2-Isopropylmaleate + Water ⇌ 3-Carboxy-3-hydroxy-4-methylpentanoate  (cytosol)
   Genes: 1158523.3.2623_15.peg or 1158523.3.2624_16.peg
   MetaNetX MNXR3133

30. ketol-acid reductoisomerase (2,3-dihydroxy-3-methylbutanoate), EC 1.1.1.86
   (R)-2,3-Dihydroxy-3-methylbutanoate + Nicotinamide adenine dinucleotide phosphate ⇌ (S)-2-Acetolactate + proton + Nicotinamide adenine dinucleotide phosphate - reduced  (cytosol)
   Genes: 1158523.3.2620.peg
   MetaNetX MNXR69294

31. (S)-2-Acetolactate isomerase, EC 5.4.99.3, 1.1.1.86
   (S)-2-Acetolactate ⇌ 2-Oxo-3-hydroxyisovalerate  (cytosol)
   Genes: 1158523.3.2620.peg
   MetaNetX MNXR74397

32. ketol-acid reductoisomerase (2,3-dihydroxy-3-methylbutanoate), EC 1.1.1.86
   (R)-2,3-Dihydroxy-3-methylbutanoate + Nicotinamide adenine dinucleotide phosphate ⇌ 2-Oxo-3-hydroxyisovalerate + proton + Nicotinamide adenine dinucleotide phosphate - reduced  (cytosol)
   Genes: 1158523.3.2620.peg
   MetaNetX MNXR74267

33. 2-Methylacetyl-CoA thiolase, EC 2.3.1.16
   2-methylacetoacetyl-CoA(4-) + Coenzyme A → Acetyl-CoA + Propanoyl-CoA  (cytosol)
   Genes: UGU_RS08065 or UGU_RS08665 or UGU_RS09715
   MetaNetX MNXR342

Genes: UGU_RS17350, UGU_RS14535, UGU_RS14540, UGU_RS14545, 1158523.3.2621.peg, 1158523.3.2618_6.peg, 1158523.3.2619_7.peg, UGU_RS07855, UGU_RS17345, UGU_RS17340, UGU_RS04520, UGU_RS12150, UGU_RS12145, UGU_RS04885, UGU_RS07790, 1158523.3.2620.peg, 1158523.3.2617.peg, UGU_RS05190, UGU_RS08070, 1158523.3.1086_18.peg, 1158523.3.2622.peg, 1158523.3.2623_15.peg, 1158523.3.2624_16.peg, UGU_RS08065, UGU_RS08665, UGU_RS09715

Subsystem: Valine, leucine, and isoleucine metabolism